One subsystem of Lactobacillus reuteri strain An71 (Tjmoutinho/Lactobacillus), a genome-scale metabolic model of Limosilactobacillus reuteri: 3 reactions and 2 genes.
The model file names no subsystems; reactions are grouped by the subsystem or pathway that their identifiers have in BiGG, VMH, KEGG or MetaCyc, so a group may be only a fragment of its pathway.

reaction | equation | compartment | EC | gene rule | PMID
D-ribulose 5-phosphate formate-lyase (L-3,4-dihydroxybutan-2-one 4-phosphate-forming) | D-Ribulose5-phosphate → Formate + H+ + 3-4-dihydroxy-2-butanone4-phosphate | cytosol | 4.1.99.12 | 1598_._312_._peg_._1936 | -
ATP:riboflavin 5'-phosphotransferase | ATP + Riboflavin ⇌ ADP + FMN + H+ | cytosol | 2.7.1.26 | 1598_._312_._peg_._437 and 1598_._312_._peg_._437 | -
ATP:FMN adenylyltransferase | ATP + FMN → PPi + FAD | cytosol | 2.7.7.2 | 1598_._312_._peg_._437 and 1598_._312_._peg_._437 | -

Subsystem: Riboflavin metabolism